Lactobacillus plantarum CMPG5300 (Tjmoutinho/Lactobacillus): Pentose and glucuronate interconversions
Organism: Lactiplantibacillus plantarum CMPG5300
12 reactions and 17 genes.
The model file names no subsystems; reactions are grouped by the subsystem or pathway that their identifiers have in BiGG, VMH, KEGG or MetaCyc, so a group may be only a fragment of its pathway.

reaction | equation | compartment | EC | gene rule | PMID
rxn01385_c: Xylitol:NAD+ 2-oxidoreductase (D-xylulose-forming) | NAD + Xylitol <=> NADH + H+ + D-Lyxulose | cytosol | 1.1.1.9 | 1304889_._3_._peg_._1595 | -
rxn01044_c: D-xylose aldose-ketose-isomerase | Xylose <=> D-Lyxulose | cytosol | 5.3.1.5 | 1304889_._3_._peg_._2166 | -
rxn01114_c: ATP:D-ribulose 5-phosphotransferase | ATP + D-Ribulose <=> ADP + H+ + D-Ribulose5-phosphate | cytosol | 2.7.1.16, 2.7.1.47 | 1304889_._3_._peg_._3054 or 1304889_._3_._peg_._98 | -
rxn00213_c: UTP:alpha-D-glucose-1-phosphate uridylyltransferase | UTP + Glucose-1-phosphate <=> PPi + UDP-glucose | cytosol | 2.7.7.9 | 1304889_._3_._peg_._605 | -
rxn05122_c: rxn05122 | H2O + Digalacturonate <=> 2 D-Galacturonate | cytosol | 3.2.1.67 | 1304889_._3_._peg_._3133 | -
rxn01390_c: ATP:L-xylulose 1-phosphotransferase | ATP + L-Lyxulose <=> ADP + H+ + L-Xylulose 1-phosphate | cytosol | 2.7.1.5 | 1304889_._3_._peg_._3089 | -
rxn01308_c: L-xylulose 1-phosphate glycolaldehyde-lyase (glycerone-phosphate-forming) | L-Xylulose 1-phosphate <=> Glycerone-phosphate + Glycolaldehyde | cytosol | 4.1.2.19 | 1304889_._3_._peg_._2294 or 1304889_._3_._peg_._3049 | -
rxn01291_c: L-Arabitol:NADP+ 1-oxidoreductase | NADP + L-Lyxitol <=> NADPH + H+ + L-Arabinose | cytosol | 1.1.1.21 | 1304889_._3_._peg_._120 or 1304889_._3_._peg_._2916 | -
rxn01292_c: L-Arabinose aldose-ketose-isomerase | L-Arabinose <=> L-Ribulose | cytosol | 5.3.1.4 | 1304889_._3_._peg_._3052 or 1304889_._3_._peg_._2083 | -
rxn01763_c: ATP:L-ribulose 5-phosphotransferase | ATP + L-Ribulose <=> ADP + H+ + L-ribulose-5-phosphate | cytosol | 2.7.1.16 | 1304889_._3_._peg_._3054 | -
rxn04082_c: L-ribulose-5-phosphate 4-epimerase | L-ribulose-5-phosphate <=> D-Xylulose5-phosphate | cytosol | 5.1.3.4 | 1304889_._3_._peg_._3053 | -
rxn02321_c: L-ribulose-5-phosphate 3-epimerase | L-ribulose-5-phosphate <=> L-Xylulose 5-phosphate | cytosol | 5.-.-.-, 5.1.3.1, 5.1.3.22 | 1304889_._3_._peg_._1518 or 1304889_._3_._peg_._2987 or 1304889_._3_._peg_._666 | -